One subsystem of 34062.31 (emmamglass/Bacterial_Pathogens_GENRE_Database), a genome-scale metabolic model of Faucicola osloensis: 22 reactions and 16 genes.
The model file names no subsystems; reactions are grouped by the subsystem or pathway that their identifiers have in BiGG, VMH, KEGG or MetaCyc, so a group may be only a fragment of its pathway.
The model names genes by KEGG entries, such as dex:HWD60_04795. These are probably homologs, not this organism's own genes.

1. Phosphatidylcholine phosphatidohydrolase, EC 3.1.4.4
   Lecithin + H2O <-> Choline + H+ + 1,2-diacyl-sn-glycerol 3-phosphate  (cytosol)
   Genes: dex:HWD60_04795

2. Phosphatidylethanolamine phosphatidohydrolase, EC 3.1.4.4
   Phosphatidylethanolamine + H2O <-> H+ + Aminoethanol + 1,2-diacyl-sn-glycerol 3-phosphate  (cytosol)
   Genes: dex:HWD60_04795

3. CTP:phosphatidate cytidyltransferase, EC 2.7.7.41
   CTP + 1,2-diacyl-sn-glycerol 3-phosphate <-> PPi + CDP-diacylglycerol  (cytosol)
   Genes: mboi:DQF64_07550 or mos:AXE82_00665

4. CDPdiacylglycerol:sn-glycerol-3-phosphate 3-phosphatidyltransferase, EC 2.7.8.5
   Glycerol-3-phosphate + CDP-diacylglycerol <-> Phosphatidylglycerophosphate + CMP + H+  (cytosol)
   Genes: mboi:DQF64_07570 or mos:AXE82_06565

5. Phosphatidylglycerophosphate phosphohydrolase, EC 3.1.3.27
   H2O + Phosphatidylglycerophosphate <-> Phosphate + Phosphatidylglycerol  (cytosol)
   Genes: mos:AXE82_08275

6. cardiolipin synthase, EC 2.7.8.-
   2 Phosphatidylglycerol <-> Glycerol + Cardiolipin  (cytosol)
   Genes: scar:DWB96_04230 or mos:AXE82_05115 or xph:XppCFBP6546_13635

7. Phsophatidyl-L-serine carboxy-lyase, EC 4.1.1.65
   H+ + ps_BS <-> CO2 + Phosphatidylethanolamine  (cytosol)
   Genes: mos:AXE82_08405 or lst:LSS_02669

8. Phosphatidylethanolamine 2-acylhydrolase, EC 3.1.1.4
   H2O + Phosphatidylethanolamine <-> L-2-Lysophosphatidylethanolamine + Carboxylic acid + H+  (cytosol)
   Genes: mos:AXE82_03585

9. L-2-Lysophosphatidylethanolamine aldehydohydrolase, EC 3.1.1.5
   L-1-Lysophosphatidylethanolamine + H2O <-> Glycerophosphoethanolamine + Carboxylic acid + H+  (cytosol)
   Genes: dal:Dalk_2094

10. 1-Acyl-sn-glycero-3-phosphoethanolamine aldehydohydrolase, EC 3.1.1.5
   L-2-Lysophosphatidylethanolamine + H2O <-> Carboxylic acid + H+ + Glycerophosphoethanolamine  (cytosol)
   Genes: dal:Dalk_2094

11. 2-Lysophosphatidylcholine Acylhydrolase, EC 3.1.1.5
   2-Lysolecithin + H2O <-> Carboxylic acid + H+ + Glycerophosphocholine  (cytosol)
   Genes: dal:Dalk_2094

12. Phosphatidylserine 1-acylhydrolase, EC 3.1.1.32
   H2O + ps_BS <-> 2-Acyl-sn-glycero-3-phosphoserine + Carboxylic acid + H+  (cytosol)
   Genes: mos:AXE82_03585

13. Phosphatidylethanolamine 1-acylhydrolase, EC 3.1.1.32
   H2O + Phosphatidylethanolamine <-> Carboxylic acid + H+ + L-1-Lysophosphatidylethanolamine  (cytosol)
   Genes: mos:AXE82_03585

14. 2-Acyl-sn-glycero-3-phosphoethanolamine O-acyltransferase, EC 2.3.1.40
   L-1-Lysophosphatidylethanolamine + Acyl-[acyl-carrier protein] <-> Phosphatidylethanolamine + ACP  (cytosol)
   Genes: nst:Nstercoris_01073

15. 2-Acyl-sn-glycero-3-phosphocholine acylhydrolase, EC 3.1.1.5
   3-Lysolecithin + H2O <-> Glycerophosphocholine + Fatty acid + H+  (cytosol)
   Genes: dal:Dalk_2094

16. Sn-Glycero-3-Phosphocholine Glycerophosphohydrolase, EC 3.1.4.2, 3.1.4.46
   H2O + Glycerophosphocholine -> H+ + Glycerol-3-phosphate + Choline  (cytosol)
   Genes: mos:AXE82_00930

17. 1.1.1.8-RXN, EC 1.1.1.94
   NAD + Glycerol-3-phosphate <-> NADH + H+ + Glycerone-phosphate  (cytosol)
   Genes: mos:AXE82_00445

18. Glycerol-3-Phosphate Dehydrogenase (Nad(P)+)-(Nadp), EC 1.1.1.94
   NADP + Glycerol-3-phosphate <-> NADPH + H+ + Glycerone-phosphate  (cytosol)
   Genes: mos:AXE82_00445

19. Phosphatidylcholine 2-acylhydrolase, EC 3.1.1.4
   H2O + Lecithin <-> H+ + 2-Lysolecithin + Fatty acid  (cytosol)
   Genes: mos:AXE82_03585

20. Phosphatidylcholine 1-acylhydrolase, EC 3.1.1.32
   H2O + Lecithin <-> H+ + 3-Lysolecithin + Fatty acid  (cytosol)
   Genes: mos:AXE82_03585

21. Glycerophosphodiester phosphodiesterase (Glycerophosphoethanolamine), EC 3.1.4.2, 3.1.4.46
   H2O + Glycerophosphoethanolamine -> H+ + Glycerol-3-phosphate + Aminoethanol  (cytosol)
   Genes: mos:AXE82_00930

22. 2,3-bis-(O-phytanyl)-sn-glycerol 1-phosphate:acceptor oxidoreductase, EC 1.3.99.34
   A + (2S)-2,3-bis{[(3R,7R,11R)-3,7,11,15-tetramethylhexadecyl]oxy}propyl phosphate <-> 2,3-Bis-O-(geranylgeranyl)glycerol 1-phosphate + AH2  (cytosol)

Genes: dal:Dalk_2094, scar:DWB96_04230, mos:AXE82_05115, xph:XppCFBP6546_13635, mos:AXE82_00445, dex:HWD60_04795, mos:AXE82_08405, lst:LSS_02669, mboi:DQF64_07570, mos:AXE82_06565, mos:AXE82_00930, mos:AXE82_08275, mos:AXE82_03585, nst:Nstercoris_01073, mboi:DQF64_07550, mos:AXE82_00665

Subsystem: Glycerophospholipid metabolism